Cardiolipin Biosynthesis CL(11:0/a-13:0/i-22:0/25:0) (SMP0186093)

Organism: Homo sapiens
Category: Metabolite Pathway / Metabolic

Description:
Cardiolipin (CL) is an important component of the inner mitochondrial membrane where it constitutes about 20% of the total lipid composition. It is essential for the optimal function of numerous enzymes that are involved in mitochondrial energy metabolism (Wikipedia). Cardiolipin biosynthesis occurs mainly in the mitochondria, but there also exists an alternative synthesis route for CDP-diacylglycerol that takes place in the endoplasmic reticulum. This second route may supplement this pathway. All membrane-localized enzymes are coloured dark green in the image. First, dihydroxyacetone phosphate (or glycerone phosphate) from glycolysis is used by the cytosolic enzyme glycerol-3-phosphate dehydrogenase [NAD(+)] to synthesize sn-glycerol 3-phosphate. Second, the mitochondrial outer membrane enzyme glycerol-3-phosphate acyltransferase esterifies an acyl-group to the sn-1 position of sn-glycerol 3-phosphate to form 1-acyl-sn-glycerol 3-phosphate (lysophosphatidic acid or LPA). Third, the enzyme 1-acyl-sn-glycerol-3-phosphate acyltransferase converts LPA into phosphatidic acid (PA or 1,2-diacyl-sn-glycerol 3-phosphate) by esterifying an acyl-group to the sn-2 position of the glycerol backbone. PA is then transferred to the inner mitochondrial membrane to continue cardiolipin synthesis. Fourth, magnesium-dependent phosphatidate cytidylyltransferase catalyzes the conversion of PA into CDP-diacylglycerol. Fifth, CDP-diacylglycerol--glycerol-3-phosphate 3-phosphatidyltransferase synthesizes phosphatidylglycerophosphate (PGP). Sixth, phosphatidylglycerophosphatase and protein-tyrosine phosphatase dephosphorylates PGP to form phosphatidylglycerol (PG). Last, cardiolipin synthase catalyzes the synthesis of cardiolipin by transferring a phosphatidyl group from a second CDP-diacylglycerol to PG. It requires a divalent metal cation cofactor.

References:
PMID 16678169, PMID 21173190, PMID 22409430, PMID 16460752, PMID 24549054, PMID 7772607, PMID 14702039, PMID 17974005